One subsystem of 2702.147 (emmamglass/Gardnerella_Pangenome), a genome-scale metabolic model of Gardnerella vaginalis: 36 reactions and 50 genes.
The model file names no subsystems; reactions are grouped by the subsystem or pathway that their identifiers have in BiGG, VMH, KEGG or MetaCyc, so a group may be only a fragment of its pathway.
Gene identifiers with a prefix, such as sphd:HY78_02190, appear to be sequence matches in KEGG and can belong to other species.

1. Deoxycytidine Triphosphate:Dna Deoxynucleotidyltransferase (Dna-Directed), EC 2.7.7.7
   PPi => dCTP  (cytosol)
   Genes: sphd:HY78_02190 or gva:HMPREF0424_1114 or gva:HMPREF0424_0617 or sti:Sthe_0940 or gva:HMPREF0424_0126 or gva:HMPREF0424_0044 or cbi:CLJ_B2648 or lsj:LSJ_0813c or gva:HMPREF0424_0468 or gva:HMPREF0424_1271 or gva:HMPREF0424_0941 or hho:HydHO_0530

2. Dctp Deaminase, EC 3.5.4.13
   H2O + H+ + dCTP <=> dUTP + NH3  (cytosol)
   Genes: gva:HMPREF0424_1348

3. Dutp Pyrophosphatase, EC 3.6.1.19, 3.6.1.23
   H2O + dUTP => PPi + 2 H+ + dUMP  (cytosol)
   Genes: gva:HMPREF0424_0703 or gva:HMPREF0424_0340 or cst:CLOST_0588

4. 5,10-Methylenetetrahydrofolate:dUMP C-methyltransferase, EC 2.1.1.45
   5-10-Methylenetetrahydrofolate + dUMP => dTMP + Dihydrofolate  (cytosol)
   Genes: gva:HMPREF0424_0404

5. Thymidylate Kinase, EC 2.7.4.12, 2.7.4.13, 2.7.4.9
   ATP + H+ + dTMP <=> dTDP + ADP  (cytosol)
   Genes: gva:HMPREF0424_1272

6. 5'-nucleotidase (dTMP), EC 3.1.3.35, 3.1.3.5
   H2O + dTMP => Thymidine + Phosphate  (cytosol)
   Genes: bana:BARAN1_0251

7. ATP:dUMP phosphotransferase, EC 2.7.4.4, 2.7.4.9
   ATP + H+ + dUMP <=> ADP + dUDP  (cytosol)
   Genes: gva:HMPREF0424_1272

8. 2'-Deoxyuridine 5'-diphosphate:oxidized-thioredoxin, EC 1.17.4.1
   UDP + trdrd <=> dUDP + H2O + trdox  (cytosol)
   Genes: mev:Metev_0772 or gvg:HMPREF0421_21332 or gvg:HMPREF0421_21333

9. Thioredoxin Reductase (Nadph), EC 1.6.4.5, 1.8.1.9
   NADPH + H+ + trdox <=> NADP + trdrd  (cytosol)
   Genes: sfu:Sfum_3874 or fll:EI427_00450 or mter:4434518_02166 or gva:HMPREF0424_0054

10. 2'-Deoxycytidine diphosphate:oxidized-thioredoxin 2'-oxidoreductase, EC 1.17.4.1
   CDP + trdrd <=> dCDP + H2O + trdox  (cytosol)
   Genes: mev:Metev_0772 or gvg:HMPREF0421_21332 or gvg:HMPREF0421_21333

11. Cytidylate Kinase, EC 2.7.4.14, 2.7.4.25
   dCMP + ATP + H+ <=> ADP + dCDP  (cytosol)
   Genes: ske:Sked_19860

12. 5'-Nucleotidase (Dump), EC 3.1.3.5
   H2O + dUMP => Deoxyuridine + Phosphate  (cytosol)
   Genes: bana:BARAN1_0251

13. Deoxythymidine Triphosphate:Dna Deoxynucleotidyltransferase (Dna-Directed), EC 2.7.7.7
   PPi => TTP  (cytosol)
   Genes: sphd:HY78_02190 or gva:HMPREF0424_1114 or gva:HMPREF0424_0617 or sti:Sthe_0940 or gva:HMPREF0424_0126 or gva:HMPREF0424_0044 or cbi:CLJ_B2648 or lsj:LSJ_0813c or gva:HMPREF0424_0468 or gva:HMPREF0424_1271 or gva:HMPREF0424_0941 or hho:HydHO_0530

14. CARBPSYN-RXN, EC 6.3.5.5
   H2O + L-Glutamine + H2CO3 + 2 ATP => Phosphate + L-Glutamate + Carbamoylphosphate + 2 ADP + 2 H+  (cytosol)
   Genes: gva:HMPREF0424_0917 or haxi:HAALTHF_04080n or gva:HMPREF0424_0918

15. ASPCARBTRANS-RXN, EC 2.1.3.2
   L-Aspartate + Carbamoylphosphate => N-Carbamoyl-L-aspartate + Phosphate + H+  (cytosol)
   Genes: gva:HMPREF0424_0927

16. Dihydroorotase, EC 3.5.2.3
   H+ + N-Carbamoyl-L-aspartate <=> H2O + S-Dihydroorotate  (cytosol)
   Genes: gva:HMPREF0424_0926

17. (S)-dihydroorotate:quinone oxidoreductase, EC 1.3.5.2
   S-Dihydroorotate + Chinone <=> Quinol + Orotate  (cytosol)
   Genes: gva:HMPREF0424_0305

18. OPRT, EC 2.4.2.10
   PPi + H+ + Orotidylic acid <=> Orotate + PRPP  (cytosol)
   Genes: bla:BLA_0674 or gva:HMPREF0424_0921

19. UMP diphosphorylase, EC 2.4.2.9
   Uracil + PRPP => UMP + PPi + H+  (cytosol)
   Genes: gva:HMPREF0424_0079

20. Ump Kinase, EC 2.7.4.14, 2.7.4.22, 2.7.4.4
   ATP + H+ + UMP <=> ADP + UDP  (cytosol)
   Genes: gvg:HMPREF0421_20809 or ske:Sked_19860

21. Rxnqt-4150, EC 3.1.3.5
   H2O + UMP => Uridine + Phosphate  (cytosol)
   Genes: bana:BARAN1_0251

22. (S)-Dihydroorotate:Nad+ Oxidoreductase, EC 1.3.1.14, 1.3.3.2
   NAD + S-Dihydroorotate <=> NADH + H+ + Orotate  (cytosol)
   Genes: gva:HMPREF0424_0923

23. ODCase, EC 4.1.1.23
   Orotidylic acid + H+ => CO2 + UMP  (cytosol)
   Genes: gva:HMPREF0424_0916 or gva:HMPREF0424_0925

24. P1,P4-Bis(5'-Uridyl)-Tetraphosphate Uridylohydrolase, EC 3.6.1.17
   UppppU + H2O => UTP + H+ + UMP  (cytosol)
   Genes: tth:TT_C1859 or pas:Pars_2202

25. CTP synthase, EC 6.3.4.2
   H2O + ATP + L-Glutamine + UTP => ADP + Phosphate + L-Glutamate + CTP + 2 H+  (cytosol)
   Genes: gva:HMPREF0424_0382

26. CTP aminohydrolase, EC 3.5.4.13
   H2O + CTP + H+ <=> NH3 + UTP  (cytosol)
   Genes: gva:HMPREF0424_1348

27. Utp:Ammonia Ligase (Adp-Forming), EC 6.3.4.2
   ATP + NH3 + UTP => ADP + Phosphate + CTP + 2 H+  (cytosol)
   Genes: gva:HMPREF0424_0382

28. ATP:pseudouridine 5'-phosphotransferase, EC 2.7.1.83
   Pseudouridine + ATP <=> Pseudouridine 5'-phosphate + ADP + H+  (cytosol)
   Genes: gva:HMPREF0424_0317

29. Polyribonucleotide:Phosphate Uridylyltransferase, EC 2.7.7.8
   Phosphate => UDP  (cytosol)
   Genes: gva:HMPREF0424_0213

30. Polyribonucleotide:Phosphate Cytidylyltransferase, EC 2.7.7.8
   Phosphate => CDP  (cytosol)
   Genes: gva:HMPREF0424_0213

31. Cytidylate Kinase, EC 2.7.4.14, 2.7.4.25
   ATP + CMP + H+ <=> ADP + CDP  (cytosol)
   Genes: ske:Sked_19860

32. Cytidine-5'-Monophosphate Phosphoribohydrolase, EC 3.2.2.10
   CMP + H2O <=> Cytosine + alpha-D-Ribose 5-phosphate  (cytosol)
   Genes: prag:EKN56_03970

33. UTP:RNA uridylyltransferase, EC 2.7.7.48, 2.7.7.52, 2.7.7.6
   PPi => UTP  (cytosol)
   Genes: gva:HMPREF0424_0277 or gva:HMPREF0424_1168 or gva:HMPREF0424_1169 or gva:HMPREF0424_0914

34. Ctp:Rna Cytidylyltransferase (Dna-Directed), EC 2.7.7.48, 2.7.7.6
   PPi => CTP  (cytosol)
   Genes: gva:HMPREF0424_0277 or gva:HMPREF0424_1168 or gva:HMPREF0424_1169 or gva:HMPREF0424_0914

35. 5'-Nucleotidase (Dcmp), EC 3.1.3.-, 3.1.3.5
   H2O + dCMP => Deoxycytidine + Phosphate  (cytosol)
   Genes: bana:BARAN1_0251

36. Cytidine-5'-Monophosphate Phosphohydrolase, EC 3.1.3.5, 3.1.3.91
   H2O + CMP => Cytidine + Phosphate  (cytosol)
   Genes: bana:BARAN1_0251

Subsystem: Pyrimidine metabolism